Cysteine and methionine metabolism in an organism or community that the file does not name
Subsystem of Aliivibrio_sp_A11_bc57_testmultiplegenomes (TheMEMOLab/SalmonMicrobialGenomeAtlas_SMGA), a genome-scale metabolic model of an organism or community that the file does not name. It holds 16 reactions and 17 genes.
The model file names no subsystems; reactions are grouped by the subsystem or pathway that their identifiers have in BiGG, VMH, KEGG or MetaCyc, so a group may be only a fragment of its pathway.

1. S Adenosyl L homocysteine hydrolase (R_rxn00141), EC 3.3.1.1
   H2O + S-Adenosyl-L-homocysteine -> Adenosine + L-Homocysteine  (cytosol)
   Genes: unknown gene

2. 5 Methyltetrahydrofolate L homocysteine S methyltransferase (R_rxn00693), EC 2.1.1.13
   L-Homocysteine + 5-Methyltetrahydrofolate <-> L-Methionine + 5,6,7,8-Tetrahydrofolate  (cytosol)
   Genes: Aliivibrio_sp._A11_bc57__testmultiplegenomes.RAST.CDS.1930

3. ATP L methionine S adenosyltransferase (R_rxn00126), EC 2.5.1.6
   ATP + H2O + L-Methionine -> H+ + Phosphate + Diphosphate + S-Adenosyl-L-methionine  (cytosol)
   Genes: Aliivibrio_sp._A11_bc57__testmultiplegenomes.RAST.CDS.1828 or Aliivibrio_sp._A11_bc57__testmultiplegenomes.RAST.CDS.2111

4. 5 Methyltetrahydropteroyltri L glutamate L homocysteine S methyltransferase (R_rxn03052), EC 2.1.1.14
   L-Homocysteine + 5mthglu <-> L-Methionine + thglu  (cytosol)
   Genes: Aliivibrio_sp._A11_bc57__testmultiplegenomes.RAST.CDS.291

5. L methionine oxidized thioredoxin S oxidoreductase (R_rxn06077), EC 1.8.4.13, 1.8.4.14
   H2O + L-Methionine + Oxidized thioredoxin <-> Reduced thioredoxin + L-Methionine Sulfoxide  (cytosol)
   Genes: (Aliivibrio_sp._A11_bc57__testmultiplegenomes.RAST.CDS.1225 or Aliivibrio_sp._A11_bc57__testmultiplegenomes.RAST.CDS.1934 or Aliivibrio_sp._A11_bc57__testmultiplegenomes.RAST.CDS.3012 or Aliivibrio_sp._A11_bc57__testmultiplegenomes.RAST.CDS.3013) or Aliivibrio_sp._A11_bc57__testmultiplegenomes.RAST.CDS.887

6. S Adenosyl L homocysteine homocysteinylribohydrolase (R_rxn00143), EC 3.2.2.9
   H2O + S-Adenosyl-L-homocysteine <-> Adenine + S-Ribosyl-L-homocysteine  (cytosol)
   Genes: Aliivibrio_sp._A11_bc57__testmultiplegenomes.RAST.CDS.2686

7. Methylthioadenosine methylthioribohydrolase (R_rxn01021), EC 3.2.2.16, 3.2.2.9
   H2O + 5-Methylthioadenosine <-> Adenine + 5-Methylthio-D-ribose  (cytosol)
   Genes: Aliivibrio_sp._A11_bc57__testmultiplegenomes.RAST.CDS.2686 and Aliivibrio_sp._A11_bc57__testmultiplegenomes.RAST.CDS.2686

8. acetyl CoA L serine O acetyltransferase (R_rxn00423), EC 2.3.1.30
   Acetyl-CoA + L-Serine -> CoA + O-Acetyl-L-serine  (cytosol)
   Genes: Aliivibrio_sp._A11_bc57__testmultiplegenomes.RAST.CDS.2470

9. O3 acetyl L serine hydrogen sulfide 2 amino 2 carboxyethyltransferase (R_rxn00649), EC 2.5.1.47, 2.5.1.65
   O-Acetyl-L-serine + Hydrogen sulfide -> Acetate + L-Cysteine  (cytosol)
   Genes: Aliivibrio_sp._A11_bc57__testmultiplegenomes.RAST.CDS.109

10. O Acetyl L homoserine succinate lyase adding cysteine (R_rxn02302), EC 2.5.1.48
   L-Cysteine + O Acetyl L homoserine <-> H+ + Acetate + L-Cystathionine  (cytosol)
   Genes: Aliivibrio_sp._A11_bc57__testmultiplegenomes.RAST.CDS.2550

11. RXN 721d (R_rxn28338)
   L-Cysteine + O Acetyl L homoserine <-> H+ + Acetate + L-Cystathionine  (cytosol)
   Genes: Aliivibrio_sp._A11_bc57__testmultiplegenomes.RAST.CDS.2550

12. O Succinyl L homoserine succinate lyase adding cysteine (R_rxn15395), EC 2.5.1.48, 4.2.99.9
   L-Cysteine + O-Succinyl-L-homoserine <-> H+ + Succinate + L-Cystathionine  (cytosol)
   Genes: Aliivibrio_sp._A11_bc57__testmultiplegenomes.RAST.CDS.2550

13. L Cysteine 2 oxoglutarate aminotransferase (R_rxn00647), EC 2.6.1.1, 2.6.1.3
   2-Oxoglutarate + L-Cysteine <-> L-Glutamate + Mercaptopyruvate  (cytosol)
   Genes: Aliivibrio_sp._A11_bc57__testmultiplegenomes.RAST.CDS.593 or Aliivibrio_sp._A11_bc57__testmultiplegenomes.RAST.CDS.2762 or Aliivibrio_sp._A11_bc57__testmultiplegenomes.RAST.CDS.3323

14. Succinyl CoA L homoserine O succinyltransferase (R_rxn01304), EC 2.3.1.46
   Succinyl-CoA + L-Homoserine -> CoA + O-Succinyl-L-homoserine  (cytosol)
   Genes: Aliivibrio_sp._A11_bc57__testmultiplegenomes.RAST.CDS.2748

15. O Succinyl L homoserine succinate lyase deaminating 2 oxobutanoate forming (R_rxn00740), EC 2.5.1.48, 4.3.1.-
   H2O + O-Succinyl-L-homoserine -> H+ + Ammonium + Succinate + 2-Oxobutanoate  (cytosol)
   Genes: Aliivibrio_sp._A11_bc57__testmultiplegenomes.RAST.CDS.2550

16. O4 succinyl L homoserine hydrogen sulfide S 3 amino 3 carboxypropyltransferase (R_rxn05957), EC 2.5.1.-, 2.5.1.48
   Hydrogen sulfide + O-Succinyl-L-homoserine -> L-Homocysteine + Succinate  (cytosol)
   Genes: Aliivibrio_sp._A11_bc57__testmultiplegenomes.RAST.CDS.2550